Gut microbiome atlas model msp_0568: Drug metabolism - other enzymes
Organism: Prevotella sp. CAG:1124 (metagenomic species pangenome msp_0568)
13 reactions.
The model file names no subsystems; reactions are grouped by the subsystem or pathway that their identifiers have in BiGG, VMH, KEGG or MetaCyc, so a group may be only a fragment of its pathway.

reaction | equation | compartment | EC | gene rule | PMID
5'-deoxy-5-fluorocytidine aminohydrolase | NH3 + Doxifluridine -> H2O + H+ + 5'-Deoxy-5-fluorocytidine | cytosol | 3.5.4.5 | - | -
5,6-dihydro-5-fluorouracil amidohydrolase | H2O + 5-Fluorodihydrouracil -> H+ + 2-Fluoro-3-ureidopropionic acid | cytosol | 3.5.2.2 | - | -
alpha-fluoro-beta-ureidopropionic acid amidohydrolase | H2O + 2 H+ + 2-Fluoro-3-ureidopropionic acid -> CO2 + NH3 + alpha-Fluoro-beta-alanine | cytosol | 3.5.1.6 | - | -
5-fluorouridine:phosphate alpha-D-ribosyltransferase | Ribose 1-phosphate + 5-FU <-> Phosphate + H+ + 5-Fluorouridine | cytosol | 2.4.2.3 | - | -
ATP:5-fluorouridine 5'-phosphotransferase | ATP + 5-Fluorouridine <-> ADP + 5-Fluorouridine monophosphate | cytosol | 2.7.1.48 | - | -
5-fluorouridine monophosphate:diphosphate | PRPP + 5-FU -> PPi + 5-Fluorouridine monophosphate | cytosol | 2.4.2.10 | - | -
ATP:5-fluorodeoxyuridine 5'-phosphotransferase | ATP + Floxuridine -> ADP + 5-Fluorodeoxyuridine monophosphate | cytosol | 2.7.1.21 | - | -
6-thioinosine 5'-monophosphate:diphosphate | PRPP + Mercaptopurine <-> PPi + 6-Thioinosine 5'-monophosphate | cytosol | 2.4.2.8 | - | -
6-thioinosine 5'-monophosphate:NAD+ oxidoreductase | H2O + NAD + 6-Thioinosine 5'-monophosphate <-> NADH + H+ + 6-Thioxanthine 5'-monophosphate | cytosol | 1.1.1.205 | - | -
6-methylthiopurine 5'-monophosphate ribonucleotide:diphosphate | PRPP + 6-Methylmercaptopurine -> PPi + 6-Methylthioinosine-5'-monophosphate | cytosol | 2.4.2.8 | - | -
6-thioguanosine monophosphate:diphosphate | PRPP + Thioguanine <-> PPi + 6-Thioguanosine monophosphate | cytosol | 2.4.2.8 | - | -
6-thioxanthine 5'-monophosphate:L-glutamine amido-ligase | PPi + AMP + L-Glutamate + H+ + 6-Thioguanosine monophosphate -> H2O + ATP + L-Glutamine + 6-Thioxanthine 5'-monophosphate | cytosol | 6.3.5.2 | - | -
SN38 glucuronide glucuronosohydrolase | H2O + SN-38G -> Glucuronate + SN-38 | cytosol | 3.2.1.31 | - | -